Organism: Escherichia coli
Category: Metabolic

## Description
Phospholipids are membrane components in E. coli. The major phospholipids of E. coli are phosphatidylethanolamine, phosphatidylglycerol and cardiolipin. All phospholipids contain sn-glycerol-3-phosphate esterified with fatty acids at the sn-1 and sn-2 positions. The reaction starts from a glycerone phosphate (dihydroxyacetone phosphate) produced in glycolysis. The glycerone phosphate is transformed to a sn-glycerol 3-phosphate (glycerol 3 phosphate) by NADPH driven glycerol-3-phosphate dehydrogenase. Sn-glycerol 3-phosphate is transformed to a 1-acyl-sn-glycerol 3-phosphate(1-oleyl-2-lyso-phosphatidate , 1-palmitoylglycerol 3-phosphate , 1-stearoyl-sn-glycerol 3-phosphate). This can be achieve by a sn-glycerol-3-phosphate 1-0-acyltransferase that interacts either with a long-chain acyl-CoA or with an acyl-[acp]. The 1-acyl-sn-glycerol 3-phosphate is transformed into a 1,2-diacyl-sn-glycerol 3-phosphate through a 1-acylglycerol-3-phosphate O-acyltransferase. This compound is then converted into a CPD-diacylglycerol through a CTP (phosphatidate cytididyltransferase. CPD-diacylglycerol can be transformed either to a L-1-phosphatidylserine or a L-1-phosphatidylglycerol-phosphate through a phosphatidylserine synthase or a phosphatidylglycerophosphate synthase respectively. The L-1-phosphatidylserine transforms into L-1-phosphatidylethanolamine through a phosphatidylserine decarboxylase, o the other hand L-1-phosphatidylglycerol-phosphate gets transformed into a L-1-phosphatidyl-glycerol through a phosphatidylglycerophosphatase. These 2 products combines produce a cardiolipin and a ethanolamine. The L-1 phosphatidyl-glycerol can also interact with cardiolipin synthase resulting in a glycerol and a cardiolipin.

## References
PMID 26443744

Pathway: Phospholipid Biosynthesis CL(15:0cyclo/16:0/18:1(9Z)/18:1(9Z)) (PW755509)